Putative Transporters in an organism or community that the file does not name
Subsystem of E. coli iJR904 (bioasp/meneco-pp), a genome-scale metabolic model of an organism or community that the file does not name. It holds 7 reactions.
The model file names no subsystems; reactions are grouped by the subsystem or pathway that their identifiers have in BiGG, VMH, KEGG or MetaCyc, so a group may be only a fragment of its pathway.

1. Cyanate transport via proton symport
   Cyanate [extraorganism] + H+ [extraorganism] → H+ [cytosol] + Cyanate [cytosol]

2. D-galactarte transport via proton symport, reversible
   galct-D [extraorganism] + H+ [extraorganism] ⇌ H+ [cytosol] + galct-D [cytosol]

3. D-glucarate transport via proton symport, reversible
   D-Glucarate [extraorganism] + H+ [extraorganism] ⇌ H+ [cytosol] + D-Glucarate [cytosol]

4. 4-aminobutyrate/glutamate antiport
   4-Aminobutanoate [cytosol] + glu-L [extraorganism] ⇌ 4-Aminobutanoate [extraorganism] + glu-L [cytosol]

5. 3-hydroxycinnamic acid transport via proton symport, reversible
   3-hydroxycinnamic acid [extraorganism] + H+ [extraorganism] ⇌ H+ [cytosol] + 3-hydroxycinnamic acid [cytosol]

6. 3-(3-hydroxyphenyl)propionate transport via proton symport, reversible
   3-(3-hydroxy-phenyl)propionate [extraorganism] + H+ [extraorganism] ⇌ H+ [cytosol] + 3-(3-hydroxy-phenyl)propionate [cytosol]

7. 3-phenylpropionate transport via proton symport, reversible
   H+ [extraorganism] + Phenylpropanoate [extraorganism] ⇌ H+ [cytosol] + Phenylpropanoate [cytosol]